cyanide detoxification I in an organism or community that the file does not name
Subsystem of filtered-Reactions.tbl (DriesClose/Validation-PaRMMoSaHN), a genome-scale metabolic model of an organism or community that the file does not name. It holds 3 reactions and 1 gene.

reaction | equation | compartment | EC | gene rule | PMID
rxn02041_c0: Cysteine hydrogen-sulfide-lyase (adding HCN) | HCN + Cysteine <-> H+ + H2S + L-3-Cyanoalanine | cytosol | 4.4.1.9 | KDHFCO_02640 | -
rxn02516_c0: L-cysteine hydrogen-sulfide-lyase (adding HCN) | L-Cysteine + HCN -> H+ + H2S + L-3-Cyanoalanine | cytosol | 4.4.1.9 | KDHFCO_02640 | -
rxn15370_c0: Cysteine hydrogen-sulfide-lyase (adding HCN) | HCN + D-Cysteine -> H+ + H2S + L-3-Cyanoalanine | cytosol | 4.4.1.9 | KDHFCO_02640 | -